A KEGG organism pathway
Organism: Bacillus velezensis NAU-B3 (Prokaryotes > Bacteria > Bacilli > Bacillus)
Genes are placed on KEGG's reference pathway by orthology. The organism may not use every step.

Reaction sequence 1
Step 1: Chorismate <=> Isochorismate (R01717, EC 5.4.4.2). Catalysed by isochorismate synthase: dhbC (BAPNAU_3083); menaquinone-specific isochorismate synthase: menF (BAPNAU_2948).
Step 2: Isochorismate => 2-Succinyl-5-enolpyruvyl-6-hydroxy-3-cyclohexene-1-carboxylate. Isochorismate + 2-Oxoglutarate <=> 2-Succinyl-5-enolpyruvyl-6-hydroxy-3-cyclohexene-1-carboxylate + CO2 (R08165, EC 2.2.1.9). Catalysed by 2-succinyl-5-enolpyruvyl-6-hydroxy-3-cyclohexene-1-carboxylate synthase: menD (BAPNAU_2947).
Step 3: 2-Succinyl-5-enolpyruvyl-6-hydroxy-3-cyclohexene-1-carboxylate => (1R,6R)-6-Hydroxy-2-succinylcyclohexa-2,4-diene-1-carboxylate. 2-Succinyl-5-enolpyruvyl-6-hydroxy-3-cyclohexene-1-carboxylate <=> (1R,6R)-6-Hydroxy-2-succinylcyclohexa-2,4-diene-1-carboxylate + Pyruvate (R08166, EC 4.2.99.20). Catalysed by 2-succinyl-6-hydroxy-2,4-cyclohexadiene-1-carboxylate synthase: ytxM (BAPNAU_2946).
Step 4: (1R,6R)-6-Hydroxy-2-succinylcyclohexa-2,4-diene-1-carboxylate => 2-Succinylbenzoate. 2-Succinylbenzoate + H2O <=> (1R,6R)-6-Hydroxy-2-succinylcyclohexa-2,4-diene-1-carboxylate (R04031, EC 4.2.1.113). Catalysed by o-succinylbenzoate synthase: menC (BAPNAU_2943).
Step 5: 2-Succinylbenzoate => 2-Succinylbenzoyl-CoA. ATP + 2-Succinylbenzoate + CoA <=> AMP + Diphosphate + 2-Succinylbenzoyl-CoA (R04030, EC 6.2.1.26). Catalysed by o-succinylbenzoate---CoA ligase: menE (BAPNAU_2944).
Step 6: 2-Succinylbenzoyl-CoA <=> 1,4-Dihydroxy-2-naphthoyl-CoA. 2-Succinylbenzoyl-CoA <=> 1,4-Dihydroxy-2-naphthoyl-CoA + H2O (R07263, EC 4.1.3.36). Catalysed by naphthoate synthase: menB (BAPNAU_2945).
Step 7: 1,4-Dihydroxy-2-naphthoyl-CoA => 1,4-Dihydroxy-2-naphthoate. 1,4-Dihydroxy-2-naphthoyl-CoA + H2O <=> 1,4-Dihydroxy-2-naphthoate + CoA (R07262, EC 3.1.2.28). Catalysed by 1,4-dihydroxy-2-naphthoyl-CoA hydrolase: BAPNAU_3053.
Step 8: 1,4-Dihydroxy-2-naphthoate + all-trans-Polyprenyl diphosphate => Demethylmenaquinol. all-trans-Polyprenyl diphosphate + 1,4-Dihydroxy-2-naphthoate <=> Demethylmenaquinol + Diphosphate + CO2 (R10757, EC 2.5.1.74). Catalysed by 1,4-dihydroxy-2-naphthoate polyprenyltransferase: menA (BAPNAU_3765).
Step 9: Demethylmenaquinol => Menaquinol. Demethylmenaquinol + S-Adenosyl-L-methionine <=> Menaquinol + S-Adenosyl-L-homocysteine (R09736, EC 2.1.1.163). Catalysed by demethylmenaquinone methyltransferase / 2-methoxy-6-polyprenyl-1,4-benzoquinol methylase: ubiE (BAPNAU_1496).

Further reactions
  2-Methoxy-6-all-trans-polyprenyl-1,4-benzoquinol => 5-Methoxy-2-methyl-3-(all-trans-polyprenyl)benzene-1,4-diol. S-Adenosyl-L-methionine + 2-Methoxy-6-all-trans-polyprenyl-1,4-benzoquinol <=> S-Adenosyl-L-homocysteine + 5-Methoxy-2-methyl-3-(all-trans-polyprenyl)benzene-1,4-diol (R09737, EC 2.1.1.201). Catalysed by demethylmenaquinone methyltransferase / 2-methoxy-6-polyprenyl-1,4-benzoquinol methylase: ubiE.
  4-Hydroxy-3-polyprenylbenzoate => 2-Polyprenylphenol. 2-Polyprenylphenol + CO2 <=> 4-Hydroxy-3-polyprenylbenzoate (R04985, EC 4.1.1.98). Catalysed by flavin prenyltransferase: yclB (BAPNAU_0321).
  Phylloquinone => Phylloquinol. Phylloquinone + NADH + H+ <=> Phylloquinol + NAD+ (R03816, EC 1.6.5.2). Catalysed by NAD(P)H dehydrogenase (quinone): ydeQ (BAPNAU_0777); NAD(P)H dehydrogenase (quinone): yhcB (BAPNAU_0849).
  Menaquinone => Menaquinol. Menaquinone + H+ + NADH <=> Menaquinol + NAD+ (R02964, EC 1.6.5.2). Catalysed by NAD(P)H dehydrogenase (quinone): ydeQ; NAD(P)H dehydrogenase (quinone): yhcB.
  2-Polyprenyl-6-methoxy-1,4-benzoquinone + S-Adenosyl-L-methionine <=> 2-Polyprenyl-3-methyl-6-methoxy-1,4-benzoquinone + S-Adenosyl-L-homocysteine (R08774). Catalysed by demethylmenaquinone methyltransferase / 2-methoxy-6-polyprenyl-1,4-benzoquinol methylase: ubiE.

The pathway described above: Ubiquinone and other terpenoid-quinone biosynthesis - Bacillus velezensis NAU-B3
KEGG pathway bamb00130
Class: Metabolism > Metabolism of cofactors and vitamins

Modules complete in this genome
  Menaquinone biosynthesis, chorismate (+ polyprenyl-PP) => menaquinol (M00116)
